S4_minglc_871_04-11-2021 (andreas-wagner-uzh/community-assembly-2022): Arginine and proline metabolism
Organism: an organism or community that the file does not name
16 reactions.
The model file names no subsystems; reactions are grouped by the subsystem or pathway that their identifiers have in BiGG, VMH, KEGG or MetaCyc, so a group may be only a fragment of its pathway.

1. trans-4-Hydroxy-L-proline:NADP+ 5-oxidoreductase
   NADPH + H+ + 3-Hydroxy-L-1-pyrroline-5-carboxylate → NADP + trans-4-Hydroxy-L-proline  (cytosol)

2. rxn02326
   H2O + 1-Pyrroline-2-carboxylate → 2-Oxo-5-aminovalerate  (cytosol)

3. L-Arginine:glycine amidinotransferase
   L-Arginine + 4abut → Ornithine + 4-Guanidinobutanoate  (cytosol)

4. L-Ornithine ammonia-lyase(cyclizing)
   Ornithine ⇌ NH3 + L-Proline  (cytosol)

5. L-Proline racemase
   L-Proline → D-Proline  (cytosol)

6. 1-Pyrroline-4-hydroxy-2-carboxylate aminohydrolase (decyclizing)
   H2O + 1-Pyrroline-4-hydroxy-2-carboxylate → NH3 + 2,5-Dioxopentanoate  (cytosol)

7. 2-oxo-5-Guanidinopentanoate carboxy-lyase
   2-Oxo-5-guanidinopentanoate → CO2 + 4-Guanidinobutanal  (cytosol)

8. D-Aspartate:2-oxoglutarate aminotransferase
   Oxaloacetate + (2S,4R)-2-amino-4-hydroxypentanedioate → D-Aspartate + (2R)-2-hydroxy-4-oxopentanedioate  (cytosol)

9. N2-succinyl-L-arginine iminohydrolase (decarboxylating)
   2 H2O + N2-Succinyl-L-arginine → CO2 + 2 NH3 + N2-Succinyl-L-ornithine  (cytosol)

10. Agmatine iminohydrolase
   H2O + agm → NH3 + N-Carbamoylputrescine  (cytosol)

11. N-Carbamoylputrescine amidohydrolase
   H2O + N-Carbamoylputrescine → CO2 + NH3 + Putrescine  (cytosol)

12. N-Acetylputrescine acetylhydrolase
   Acetate + Putrescine → H2O + N-Acetylputrescine  (cytosol)

13. putrescine:pyruvate aminotransferase
   Pyruvate + Putrescine → L-Alanine + 4-Aminobutanal  (cytosol)

14. L-Arginine:oxygen 2-oxidoreductase (decarboxylating)
   O2 + L-Arginine → H2O + CO2 + 4-Guanidinobutanamide  (cytosol)

15. trans-4-Hydroxy-L-proline:NAD+ 5-oxidoreductase
   NADH + H+ + 3-Hydroxy-L-1-pyrroline-5-carboxylate → NAD + trans-4-Hydroxy-L-proline  (cytosol)

16. L-Arginine amidinohydrolase
   H2O + L-Arginine → Ornithine + urea  (cytosol)